# Metabolic pathways - Escherichia coli O18:K1 PMV-1 (ExPEC) (part 6 of 10)
KEGG pathway ecoi01100
Organism: Escherichia coli O18:K1 PMV-1 (ExPEC) (Prokaryotes > Bacteria > Enterobacteria > Escherichia)
Projected from a reference pathway through KEGG orthologs, so not all of it need apply to this organism.

Pyrimidine degradation, uracil => beta-alanine, thymine => 3-aminoisobutanoate (module M00046, partly present):
6. (R)-3-Ureidoisobutyrate <=> (R)-3-Amino-2-methylpropanoate. Reaction R04666. No gene is listed for this step.

Molybdenum cofactor biosynthesis, GTP => molybdenum cofactor (module M00880, partly present):
1. GTP <=> (8S)-3',8-Cyclo-7,8-dihydroguanosine 5'-triphosphate. Reaction R09394. No gene is listed for this step.
2. (8S)-3',8-Cyclo-7,8-dihydroguanosine 5'-triphosphate <=> Precursor Z. (8S)-3',8-Cyclo-7,8-dihydroguanosine 5'-triphosphate + H2O <=> Precursor Z + Diphosphate (R11372, EC 4.6.1.17). Catalysed by cyclic pyranopterin monophosphate synthase: moaC (ECOPMV1_00786).
3. Precursor Z <=> Molybdopterin. Precursor Z + 2 Thiocarboxy-[sulfur-carrier protein] <=> Molybdopterin + 2 Sulfur-carrier protein (R09395, EC 2.8.1.12). Catalysed by molybdopterin synthase catalytic subunit: moaE (ECOPMV1_00788).
4. Molybdopterin <=> Adenylated molybdopterin. ATP + Molybdopterin <=> Diphosphate + Adenylated molybdopterin (R09726, EC 2.7.7.75). Catalysed by molybdopterin adenylyltransferase: moaB (ECOPMV1_00785); molybdopterin adenylyltransferase: mog (ECOPMV1_00009).
5. Adenylated molybdopterin <=> Molybdoenzyme molybdenum cofactor. Adenylated molybdopterin + Molybdate <=> Molybdoenzyme molybdenum cofactor + AMP + H2O (R09735, EC 2.10.1.1). Catalysed by molybdopterin molybdotransferase: moeA (ECOPMV1_00829).

C1-unit interconversion, prokaryotes (module M00140, partly present):
1. Tetrahydrofolate <=> 5,10-Methylenetetrahydrofolate. 5,10-Methylenetetrahydrofolate + Glycine + H2O <=> Tetrahydrofolate + L-Serine (R00945, EC 2.1.2.1). Catalysed by glycine hydroxymethyltransferase: glyA (ECOPMV1_02731).
2. 5,10-Methylenetetrahydrofolate <=> 5,10-Methenyltetrahydrofolate. 5,10-Methylenetetrahydrofolate + NADP+ <=> 5,10-Methenyltetrahydrofolate + NADPH (R01220, EC 1.5.1.5). Catalysed by methylenetetrahydrofolate dehydrogenase (NADP+) / methenyltetrahydrofolate cyclohydrolase: folD (ECOPMV1_00518).
3. 5,10-Methenyltetrahydrofolate <=> 10-Formyltetrahydrofolate. 5,10-Methenyltetrahydrofolate + H2O <=> 10-Formyltetrahydrofolate + H+ (R01655, EC 3.5.4.9). Catalysed by methylenetetrahydrofolate dehydrogenase (NADP+) / methenyltetrahydrofolate cyclohydrolase: folD.
4. 10-Formyltetrahydrofolate <=> Tetrahydrofolate. Reaction R00943. No gene is listed for this step.

Isoleucine biosynthesis, pyruvate => 2-oxobutanoate (module M00535, partly present):
1. Pyruvate <=> (R)-2-Methylmalate. Reaction R07399. No gene is listed for this step.
2. (R)-2-Methylmalate <=> 2-Methylmaleate. (R)-2-Methylmalate <=> 2-Methylmaleate + H2O (R03896, EC 4.2.1.35). Catalysed by 3-isopropylmalate/(R)-2-methylmalate dehydratase large subunit: leuC; 3-isopropylmalate/(R)-2-methylmalate dehydratase small subunit: leuD.
3. 2-Methylmaleate <=> D-erythro-3-Methylmalate. 2-Methylmaleate + H2O <=> D-erythro-3-Methylmalate (R03898, EC 4.2.1.35). Catalysed by 3-isopropylmalate/(R)-2-methylmalate dehydratase large subunit: leuC; 3-isopropylmalate/(R)-2-methylmalate dehydratase small subunit: leuD.
4. D-erythro-3-Methylmalate <=> 2-Oxobutanoate. 2-Oxobutanoate + CO2 + NADH + H+ <=> D-erythro-3-Methylmalate + NAD+ (R00994, EC 1.1.1.85). Catalysed by 3-isopropylmalate dehydrogenase: leuB.

Cysteine biosynthesis, methionine => cysteine (module M00609, partly present):
1. L-Methionine <=> S-Adenosyl-L-methionine. Orthophosphate + Diphosphate + S-Adenosyl-L-methionine <=> ATP + L-Methionine + H2O (R00177, EC 2.5.1.6). Catalysed by S-adenosylmethionine synthetase: metK (ECOPMV1_03215).
2. S-Adenosyl-L-methionine <=> S-Adenosyl-L-homocysteine. Reaction R10404. No gene is listed for this step.
3. S-Adenosyl-L-homocysteine <=> S-Ribosyl-L-homocysteine. S-Adenosyl-L-homocysteine + H2O <=> S-Ribosyl-L-homocysteine + Adenine (R00194, EC 3.2.2.9). Catalysed by adenosylhomocysteine nucleosidase: mtnN (ECOPMV1_00165).
4. S-Ribosyl-L-homocysteine <=> L-Homocysteine. S-Ribosyl-L-homocysteine <=> (S)-4,5-Dihydroxypentane-2,3-dione + L-Homocysteine (R01291, EC 4.4.1.21). Catalysed by S-ribosylhomocysteine lyase: luxS (ECOPMV1_02943).
5. L-Homocysteine <=> L-Cystathionine. Reaction R10305. No gene is listed for this step.
6. L-Cystathionine <=> L-Cysteine. Reaction R01001. No gene is listed for this step.

Sulfoquinovose degradation, sulfoglycolytic Embden-Meyerhof pathway, beta-sulfoquinovose => (S)-DHPS (module M01049, partly present):
1. 6-Sulfo-beta-D-quinovose <=> 6-Deoxy-6-sulfo-D-fructose. Reaction R10765. No gene is listed for this step.
2. 6-Deoxy-6-sulfo-D-fructose <=> 6-Deoxy-6-sulfo-D-fructose 1-phosphate. ATP + 6-Deoxy-6-sulfo-D-fructose <=> ADP + 6-Deoxy-6-sulfo-D-fructose 1-phosphate (R10970, EC 2.7.1.184). Catalysed by sulfofructose kinase: rbsK_3 (ECOPMV1_04236).
3. 6-Deoxy-6-sulfo-D-fructose 1-phosphate <=> (2S)-3-Sulfolactaldehyde. 6-Deoxy-6-sulfo-D-fructose 1-phosphate <=> Glycerone phosphate + (2S)-3-Sulfolactaldehyde (R10760, EC 4.1.2.57). Catalysed by sulfofructosephosphate aldolase: yihT (ECOPMV1_04238).
4. (2S)-3-Sulfolactaldehyde <=> (2S)-2,3-Dihydroxypropane-1-sulfonate. (2S)-2,3-Dihydroxypropane-1-sulfonate + NAD+ <=> (2S)-3-Sulfolactaldehyde + NADH + H+ (R10719, EC 1.1.1.373). Catalysed by 4-hydroxybutyrate dehydrogenase / sulfolactaldehyde 3-reductase: garR_4 (ECOPMV1_04237).

Proline biosynthesis, glutamate => proline (module M00015, partly present):
1. L-Glutamate <=> L-Glutamyl 5-phosphate. Reaction R00239. No gene is listed for this step.
2. L-Glutamyl 5-phosphate <=> L-Glutamate 5-semialdehyde. L-Glutamate 5-semialdehyde + Orthophosphate + NADP+ <=> L-Glutamyl 5-phosphate + NADPH + H+ (R03313, EC 1.2.1.41). Catalysed by glutamate-5-semialdehyde dehydrogenase: proA (ECOPMV1_00274).
3. L-Glutamate 5-semialdehyde <=> (S)-1-Pyrroline-5-carboxylate. L-Glutamate 5-semialdehyde <=> (S)-1-Pyrroline-5-carboxylate + H2O (R03314). Non-enzymatic.
4. (S)-1-Pyrroline-5-carboxylate <=> L-Proline. L-Proline + NADP+ <=> (S)-1-Pyrroline-5-carboxylate + NADPH + H+ (R01251, EC 1.5.1.2). Catalysed by pyrroline-5-carboxylate reductase: proC (ECOPMV1_00373).

GDP-DDmanHep biosynthesis, sedoheptulose-7P => GDP-DDmanHep (module M01028, partly present):
1. Sedoheptulose 7-phosphate <=> D-glycero-alpha-D-manno-Heptose 7-phosphate (R09769, EC 5.3.1.28). Catalysed by D-sedoheptulose 7-phosphate isomerase: gmhA.
2. D-glycero-alpha-D-manno-Heptose 7-phosphate <=> D-glycero-alpha-D-manno-Heptose 1,7-bisphosphate. Reaction R09770. No gene is listed for this step.
3. D-glycero-alpha-D-manno-Heptose 1,7-bisphosphate <=> D-glycero-alpha-D-manno-Heptose 1-phosphate. D-glycero-alpha-D-manno-Heptose 1,7-bisphosphate + H2O <=> D-glycero-alpha-D-manno-Heptose 1-phosphate + Orthophosphate (R09771, EC 3.1.3.83). Catalysed by D-glycero-D-manno-heptose 1,7-bisphosphate phosphatase: gmhB.
4. D-glycero-alpha-D-manno-Heptose 1-phosphate <=> GDP-D-glycero-alpha-D-manno-heptose. Reaction R09772. No gene is listed for this step.

Further reactions:
- 3-Hydroxypropionyl-CoA <=> Propenoyl-CoA. 3-Hydroxypropionyl-CoA <=> Propenoyl-CoA + H2O (R03045, EC 4.2.1.17). Catalysed by 3-hydroxyacyl-CoA dehydrogenase / enoyl-CoA hydratase / 3-hydroxybutyryl-CoA epimerase: fadJ; 3-hydroxyacyl-CoA dehydrogenase / enoyl-CoA hydratase / 3-hydroxybutyryl-CoA epimerase / enoyl-CoA isomerase: fadB.
- Propenoyl-CoA <=> Propanoyl-CoA. Propanoyl-CoA + NADP+ <=> Propenoyl-CoA + NADPH + H+ (R00919, EC 1.3.1.-). Catalysed by acrylyl-CoA reductase (NADPH): yhdH (ECOPMV1_03556).
- (R)-Methylmalonyl-CoA <=> Succinyl-CoA (R00833, EC 5.4.99.2). Catalysed by methylmalonyl-CoA mutase: scpA (ECOPMV1_03189).
- Acetaldehyde <=> Acetyl-CoA. Acetaldehyde + CoA + NAD+ <=> Acetyl-CoA + NADH + H+ (R00228, EC 1.2.1.10). Catalysed by aldehyde dehydrogenase: adhE_2 (ECOPMV1_02646); acetaldehyde dehydrogenase / alcohol dehydrogenase: adhE_1 (ECOPMV1_01372).
- 3-Oxo-OPC8-CoA <=> OPC6-CoA. OPC6-CoA + Acetyl-CoA <=> CoA + 3-Oxo-OPC8-CoA (R07891, EC 2.3.1.16). Catalysed by acetyl-CoA acyltransferase: fadI, fadA.
- 3-Oxo-OPC6-CoA <=> OPC4-CoA. OPC4-CoA + Acetyl-CoA <=> CoA + 3-Oxo-OPC6-CoA (R07895, EC 2.3.1.16). Catalysed by acetyl-CoA acyltransferase: fadI, fadA.
- 3-Oxo-OPC4-CoA <=> (+)-7-Isojasmonic acid CoA. (+)-7-Isojasmonic acid CoA + Acetyl-CoA <=> CoA + 3-Oxo-OPC4-CoA (R07899, EC 2.3.1.16). Catalysed by acetyl-CoA acyltransferase: fadI, fadA.
- 2-Oxoglutarate <=> L-Glutamate. L-Glutamate + NADP+ + H2O <=> 2-Oxoglutarate + Ammonia + NADPH + H+ (R00248, EC 1.4.1.13, 1.4.1.4). Catalysed by glutamate dehydrogenase (NADP+): gdhA (ECOPMV1_01859); glutamate synthase (NADPH) large chain: gltB (ECOPMV1_03524); glutamate synthase (NADPH) small chain: gltD_4 (ECOPMV1_03525).
- 5'-Methylthioadenosine <=> 5-Methylthio-D-ribose. 5'-Methylthioadenosine + H2O <=> Adenine + 5-Methylthio-D-ribose (R01401, EC 3.2.2.9). Catalysed by adenosylhomocysteine nucleosidase: mtnN.
- 5'-Methylthioadenosine <=> S-Methyl-5-thio-D-ribose 1-phosphate. 5'-Methylthioadenosine + Orthophosphate <=> Adenine + S-Methyl-5-thio-D-ribose 1-phosphate (R01402, EC 2.4.2.28). Catalysed by purine-nucleoside/S-methyl-5'-thioadenosine phosphorylase / adenosine deaminase: yfiH.
- 4-Methylthio-2-oxobutanoic acid <=> L-Methionine. 4-Methylthio-2-oxobutanoic acid + L-Glutamate <=> L-Methionine + 2-Oxoglutarate (R07396, EC 2.6.1.57). Catalysed by aromatic-amino-acid transaminase: tyrB.
- trans-Anhydromevalonate 5-phosphate <=> Isopentenyl phosphate. trans-Anhydromevalonate 5-phosphate <=> Isopentenyl phosphate + CO2 (R12895, EC 4.1.1.126). Catalysed by flavin prenyltransferase: pad1.
- L-Lysine <=> D-Lysine (R00460, EC 5.1.1.10). Catalysed by amino-acid racemase: ygeA (ECOPMV1_03130).
- 2-Oxoadipate <=> (R)-2-Hydroxyglutarate. 2-Oxoadipate + Oxygen <=> (R)-2-Hydroxyglutarate + CO2 (R13011, EC 1.13.11.93). Catalysed by 2-oxoadipate dioxygenase/decarboxylase: ECOPMV1_01570.
- (R)-2-Hydroxyglutarate <=> 2-Oxoglutarate (R13036, EC 1.1.-.-). Catalysed by (R)-2-hydroxyglutarate dehydrogenase: ECOPMV1_01785.
- Hydroxypyruvate <=> D-Glycerate. D-Glycerate + NAD+ <=> Hydroxypyruvate + NADH + H+ (R01388, EC 1.1.1.81). Catalysed by glyoxylate/hydroxypyruvate/2-ketogluconate reductase: ghrB (ECOPMV1_03891); glyoxylate/hydroxypyruvate reductase: ghrA (ECOPMV1_01112).
- D-Glycerate <=> 2-Phospho-D-glycerate. D-Glycerate + ATP <=> 2-Phospho-D-glycerate + ADP (R08572, EC 2.7.1.165). Catalysed by glycerate 2-kinase: glxK_1 (ECOPMV1_00501), glxK_2 (ECOPMV1_03434).
- 2-Phosphoglycolate <=> Glycolate. 2-Phosphoglycolate + H2O <=> Glycolate + Orthophosphate (R01334, EC 3.1.3.18). Catalysed by phosphoglycolate phosphatase: gph (ECOPMV1_03691).
- Glycolate + Oxygen <=> Glyoxylate + Hydrogen peroxide (R00475, EC 1.1.3.15). Catalysed by glycolate dehydrogenase FAD-linked subunit: ECOPMV1_03277; glycolate dehydrogenase FAD-binding subunit: ECOPMV1_03276; glycolate dehydrogenase iron-sulfur subunit: lutA_2 (ECOPMV1_03275).
- Hydroxypyruvate <=> D-Glycerate. D-Glycerate + NADP+ <=> Hydroxypyruvate + NADPH + H+ (R01392, EC 1.1.1.79, 1.1.1.81). Catalysed by glyoxylate/hydroxypyruvate/2-ketogluconate reductase: ghrB; glyoxylate/hydroxypyruvate reductase: ghrA.
- Uridine <=> alpha-D-Ribose 1-phosphate. Uridine + Orthophosphate <=> Uracil + alpha-D-Ribose 1-phosphate (R01876, EC 2.4.2.2, 2.4.2.3). Catalysed by uridine phosphorylase: udp (ECOPMV1_04185); purine/pyrimidine-nucleoside phosphorylase: ECOPMV1_00378.
- D-Ribulose 1-phosphate <=> Glycerone phosphate. D-Ribulose 1-phosphate <=> Glycerone phosphate + Glycolaldehyde (R12696, EC 4.1.2.17). Catalysed by L-fuculose-phosphate aldolase: fucA_2 (ECOPMV1_03057).
- beta-D-Glucuronoside <=> D-Glucuronate. H2O + beta-D-Glucuronoside <=> D-Glucuronate + Alcohol (R01478, EC 3.2.1.31). Catalysed by beta-glucuronidase: uidA (ECOPMV1_01712).
- Xylitol <=> D-Xylulose. Xylitol + NAD+ <=> D-Xylulose + NADH + H+ (R01896, EC 1.1.1.14). Catalysed by L-iditol 2-dehydrogenase: gutB_2 (ECOPMV1_01871).
- D-Xylulose <=> D-Xylulose 5-phosphate. ATP + D-Xylulose <=> ADP + D-Xylulose 5-phosphate (R01639, EC 2.7.1.17). Catalysed by xylulokinase: xylB (ECOPMV1_03902).
- (GlcA)2 (GlcNAc)1 (S)1 <=> (GlcA)1 (GlcNAc)1 (S)1. G13040 + H2O <=> G09660 + D-Glucuronate (R07818, EC 3.2.1.31). Catalysed by beta-glucuronidase: uidA.
- 5-Carboxy-2-pentenoyl-CoA <=> (3S)-3-Hydroxyadipyl-CoA. 5-Carboxy-2-pentenoyl-CoA + H2O <=> (3S)-3-Hydroxyadipyl-CoA (R06942, EC 4.2.1.17). Catalysed by 3-hydroxyacyl-CoA dehydrogenase / enoyl-CoA hydratase / 3-hydroxybutyryl-CoA epimerase: fadJ; 3-hydroxyacyl-CoA dehydrogenase / enoyl-CoA hydratase / 3-hydroxybutyryl-CoA epimerase / enoyl-CoA isomerase: fadB.
- (3S)-3-Hydroxyadipyl-CoA <=> 3-Oxoadipyl-CoA. (3S)-3-Hydroxyadipyl-CoA + NAD+ <=> 3-Oxoadipyl-CoA + NADH + H+ (R06941, EC 1.1.1.35). Catalysed by 3-hydroxyacyl-CoA dehydrogenase / enoyl-CoA hydratase / 3-hydroxybutyryl-CoA epimerase: fadJ; 3-hydroxyacyl-CoA dehydrogenase / enoyl-CoA hydratase / 3-hydroxybutyryl-CoA epimerase / enoyl-CoA isomerase: fadB.
- 3-Oxoadipyl-CoA <=> Succinyl-CoA. Succinyl-CoA + Acetyl-CoA <=> CoA + 3-Oxoadipyl-CoA (R00829, EC 2.3.1.16). Catalysed by acetyl-CoA acyltransferase: fadI, fadA.
- 3,4-Dihydroxy-L-phenylalanine <=> 4,5-seco-Dopa. 3,4-Dihydroxy-L-phenylalanine + Oxygen <=> 4,5-seco-Dopa (R08836, EC 1.13.11.-). Catalysed by 4,5-DOPA dioxygenase extradiol: ygiD (ECOPMV1_03355).
- Coproporphyrin III <=> Fe-coproporphyrin III. Fe-coproporphyrin III + 2 H+ <=> Coproporphyrin III + Fe2+ (R11329, EC 4.99.1.9). Catalysed by protoporphyrin/coproporphyrin ferrochelatase: hemH.
- L-Leucine <=> 4-Methyl-2-oxopentanoate. L-Leucine + 2-Oxoglutarate <=> 4-Methyl-2-oxopentanoate + L-Glutamate (R01090, EC 2.6.1.42). Catalysed by branched-chain amino acid aminotransferase: ilvE.
- Oxaloacetate <=> L-Aspartate. L-Aspartate + 2-Oxoglutarate <=> Oxaloacetate + L-Glutamate (R00355, EC 2.6.1.1). Catalysed by aspartate aminotransferase: aspC_1.
- Pyruvate <=> L-Alanine. L-Alanine + 2-Oxoglutarate <=> Pyruvate + L-Glutamate (R00258, EC 2.6.1.2). Catalysed by alanine-synthesizing transaminase: ECOPMV1_02449.
- N-Acetyl-L-citrulline <=> L-Citrulline. N-Acetyl-L-citrulline + H2O <=> Acetate + L-Citrulline (R09107, EC 3.5.1.16). Catalysed by acetylornithine deacetylase: argE_2.
- Anthraniloyl-CoA <=> 2-Methylquinolin-4-ol. Anthraniloyl-CoA + 2 Malonyl-CoA <=> 2-Methylquinolin-4-ol + 3 CO2 + 3 CoA (R12049, EC 2.3.1.-). Catalysed by acyl carrier protein: acpP (ECOPMV1_01173), ECOPMV1_03282.
- Indoleglycerol phosphate <=> Indole. Indoleglycerol phosphate <=> Indole + D-Glyceraldehyde 3-phosphate (R02340, EC 4.2.1.20). Catalysed by tryptophan synthase alpha chain: trpA; tryptophan synthase beta chain: trpB.
- Acetate <=> Acetyl-CoA. ATP + Acetate + CoA <=> AMP + Diphosphate + Acetyl-CoA (R00235, EC 6.2.1.1). Catalysed by acetyl-CoA synthetase: acs (ECOPMV1_04522).
- CO2 <=> Formate. CO2 + Hydrogen <=> Formate (R12754, EC 1.17.98.5). Catalysed by formate dehydrogenase (hydrogenase) / hydrogen-dependent carbon dioxide reductase: fdhF_2 (ECOPMV1_04537).
- 5,10-Methylenetetrahydrofolate <=> 5-Methyltetrahydrofolate. 5-Methyltetrahydrofolate + NAD+ <=> 5,10-Methylenetetrahydrofolate + NADH + H+ (R07168, EC 1.5.1.54). Catalysed by methylenetetrahydrofolate reductase (NADH): metF (ECOPMV1_04345).
- Thiamin monophosphate <=> Thiamine. Thiamin monophosphate + H2O <=> Thiamine + Orthophosphate (R02135, EC 3.1.3.1, 3.1.3.100). Catalysed by alkaline phosphatase: phoA; ribosome biogenesis GTPase / thiamine phosphate phosphatase: rsgA (ECOPMV1_04624).
- 5-Hydroxyisourate <=> 5-Hydroxy-2-oxo-4-ureido-2,5-dihydro-1H-imidazole-5-carboxylate. 5-Hydroxyisourate + H2O <=> 5-Hydroxy-2-oxo-4-ureido-2,5-dihydro-1H-imidazole-5-carboxylate (R06601, EC 3.5.2.17). Catalysed by 5-hydroxyisourate hydrolase: hiuH (ECOPMV1_02058).
- (S)-Allantoin <=> Allantoate. (S)-Allantoin + H2O <=> Allantoate (R02425, EC 3.5.2.5). Catalysed by allantoinase: allB (ECOPMV1_00499).
- L-Threonine <=> 2-Oxobutanoate. L-Threonine <=> 2-Oxobutanoate + Ammonia (R00996, EC 4.3.1.19). Catalysed by threonine dehydratase: tdcB (ECOPMV1_03431), ilvA (ECOPMV1_04108).
- 7,8-Dihydroneopterin 3'-triphosphate <=> 6-Pyruvoyltetrahydropterin. 7,8-Dihydroneopterin 3'-triphosphate <=> 6-Pyruvoyltetrahydropterin + Triphosphate (R04286, EC 4.2.3.12). Catalysed by 6-pyruvoyltetrahydropterin/6-carboxytetrahydropterin synthase: queD.
- N-Acetyl-D-mannosamine <=> N-Acetyl-D-mannosamine 6-phosphate. ATP + N-Acetyl-D-mannosamine <=> ADP + N-Acetyl-D-mannosamine 6-phosphate (R02705, EC 2.7.1.60). Catalysed by N-acylmannosamine kinase: nanK (ECOPMV1_03527).
- N-Acetyl-D-mannosamine 6-phosphate <=> N-Acetylneuraminate 9-phosphate. N-Acetylneuraminate 9-phosphate + Orthophosphate <=> N-Acetyl-D-mannosamine 6-phosphate + Phosphoenolpyruvate + H2O (R04435, EC 2.5.1.56). Catalysed by N-acetylneuraminate synthase: spsE.
- Ammonia <=> L-Glutamine. ATP + L-Glutamate + Ammonia <=> ADP + Orthophosphate + L-Glutamine (R00253, EC 6.3.1.2). Catalysed by glutamine synthetase: glnA (ECOPMV1_04233).
- (2R)-3-Sulfolactate <=> 3-Sulfopyruvate. (2R)-3-Sulfolactate + NAD+ <=> 3-Sulfopyruvate + NADH + H+ (R07136, EC 1.1.1.37). Catalysed by malate dehydrogenase: mdh.
- O-Phospho-L-homoserine <=> L-Threonine. O-Phospho-L-homoserine + H2O <=> L-Threonine + Orthophosphate (R01466, EC 4.2.3.1). Catalysed by threonine synthase: thrC (ECOPMV1_00004).
- Palmitoyl-CoA <=> 3-Dehydrosphinganine. Palmitoyl-CoA + L-Serine <=> 3-Dehydrosphinganine + CoA + CO2 (R01281, EC 2.3.1.50). Catalysed by serine palmitoyltransferase: bioF_2 (ECOPMV1_03283).
- Reduced FMN <=> FMN. Reduced FMN + NAD+ <=> FMN + NADH + H+ (R05705, EC 1.5.1.41). Catalysed by NAD(P)H-flavin reductase: fre (ECOPMV1_04202).
- 1-Dephospho-KDO2-lipid A <=> 1-PEtN-KDO2-lipid A. Phosphatidylethanolamine + 1-Dephospho-KDO2-lipid A <=> Diacylglycerol + 1-PEtN-KDO2-lipid A (R12202, EC 2.7.8.43). Catalysed by lipid A ethanolaminephosphotransferase: eptA (ECOPMV1_04574).
- L-Serine <=> Pyruvate. L-Serine <=> Pyruvate + Ammonia (R00220, EC 4.3.1.17, 4.3.1.19). Catalysed by L-serine dehydratase: sdaA (ECOPMV1_01906), sdaB (ECOPMV1_03054), tdcG (ECOPMV1_03426); threonine dehydratase: tdcB, ilvA.
- 8-Amino-7-(carboxyamino)nonanoate <=> Dethiobiotin. 8-Amino-7-(carboxyamino)nonanoate + ATP <=> Dethiobiotin + ADP + Orthophosphate (R12934, EC 6.3.3.3). Catalysed by dethiobiotin synthetase: bioD1_1, bioD1_2.
- Decaprenol phosphate + UDP-N-acetyl-D-glucosamine <=> GlcNAc-pyrophosphoryldecaprenol. UDP-N-acetyl-D-glucosamine + Decaprenol phosphate <=> UMP + GlcNAc-pyrophosphoryldecaprenol (R12075, EC 2.7.8.35). Catalysed by UDP-GlcNAc:undecaprenyl-phosphate/decaprenyl-phosphate GlcNAc-1-phosphate transferase: wecA (ECOPMV1_04117).
- S-Adenosyl-L-methionine <=> S-Adenosyl-L-homocysteine. S-Adenosyl-L-methionine + DNA cytosine <=> S-Adenosyl-L-homocysteine + 5-Methylcytosine in DNA (R04858, EC 2.1.1.37). Catalysed by DNA (cytosine-5)-methyltransferase 1: dcm (ECOPMV1_02050).
- 1D-myo-Inositol 3-phosphate <=> myo-Inositol. 1D-myo-Inositol 3-phosphate + H2O <=> myo-Inositol + Orthophosphate (R01187, EC 3.1.3.25). Catalysed by myo-inositol-1(or 4)-monophosphatase: suhB (ECOPMV1_02719).
- D-arabino-Hex-3-ulose 6-phosphate <=> D-Fructose 6-phosphate (R05339, EC 5.3.1.27). Catalysed by 6-phospho-3-hexuloisomerase: hxlB (ECOPMV1_04171).
- 6-Phospho-D-gluconate <=> 2-Dehydro-3-deoxy-6-phospho-D-gluconate. 6-Phospho-D-gluconate <=> 2-Dehydro-3-deoxy-6-phospho-D-gluconate + H2O (R02036, EC 4.2.1.12). Catalysed by phosphogluconate dehydratase: ilvD_1 (ECOPMV1_01944).
- (S)-Malate <=> Pyruvate + CO2. (S)-Malate + NADP+ <=> Pyruvate + CO2 + NADPH + H+ (R00216, EC 1.1.1.40). Catalysed by malate dehydrogenase (oxaloacetate-decarboxylating)(NADP+): maeB (ECOPMV1_02654).
- sn-Glycerol 3-phosphate <=> 1-Acyl-sn-glycerol 3-phosphate. sn-Glycerol 3-phosphate + Acyl-CoA <=> 1-Acyl-sn-glycerol 3-phosphate + CoA (R00851, EC 2.3.1.15). Catalysed by glycerol-3-phosphate O-acyltransferase: plsB (ECOPMV1_04422).
- 1-Acyl-sn-glycerol 3-phosphate <=> Phosphatidate. Phosphatidate + CoA <=> 1-Acyl-sn-glycerol 3-phosphate + Acyl-CoA (R02241, EC 2.3.1.51). Catalysed by 1-acyl-sn-glycerol-3-phosphate acyltransferase: plsC (ECOPMV1_03326).
- (S)-1-Pyrroline-5-carboxylate <=> L-Proline. L-Proline + NAD+ <=> (S)-1-Pyrroline-5-carboxylate + NADH + H+ (R01248, EC 1.5.1.2). Catalysed by pyrroline-5-carboxylate reductase: proC.
- 1,6-Anhydro-N-acetyl-beta-muramate <=> N-Acetylmuramic acid 6-phosphate. ATP + 1,6-Anhydro-N-acetyl-beta-muramate + H2O <=> ADP + N-Acetylmuramic acid 6-phosphate (R12755, EC 2.7.1.170). Catalysed by anhydro-N-acetylmuramic acid kinase: anmK (ECOPMV1_01735).
- Prephenate <=> L-Arogenate. Oxaloacetate + L-Arogenate <=> L-Aspartate + Prephenate (R01731, EC 2.6.1.57). Catalysed by aromatic-amino-acid transaminase: tyrB.
- alpha-D-Glucose 6-phosphate <=> D-Glucose 1-phosphate. D-Glucose 1-phosphate <=> alpha-D-Glucose 6-phosphate (R00959, EC 5.4.2.2). Catalysed by phosphoglucomutase: pgm.
- Pectin <=> Pectate. Pectin + n H2O <=> n Methanol + Pectate (R02362, EC 3.1.1.11). Catalysed by pectinesterase: ybhC (ECOPMV1_00775).
- L-Ornithine <=> D-Ornithine (R00672, EC 5.1.1.10). Catalysed by amino-acid racemase: ygeA.
- L-Arogenate <=> L-Phenylalanine. L-Arogenate <=> L-Phenylalanine + H2O + CO2 (R00691, EC 4.2.1.51). Catalysed by chorismate mutase / prephenate dehydratase: pheA.
- N-Acetyl-D-glucosamine <=> N-Acetyl-D-glucosamine 6-phosphate. ATP + N-Acetyl-D-glucosamine <=> ADP + N-Acetyl-D-glucosamine 6-phosphate (R01201, EC 2.7.1.59). Catalysed by N-acetylglucosamine kinase: nagK (ECOPMV1_01198).
- L-Ornithine <=> Putrescine. L-Ornithine <=> Putrescine + CO2 (R00670, EC 4.1.1.17). Catalysed by ornithine decarboxylase: speC_1 (ECOPMV1_00706), speC_2 (ECOPMV1_03238).
- Ubiquinone + NADH + H+ => Ubiquinol + NAD+. Ubiquinone + NADH + H+ + 4 H+ <=> Ubiquinol + NAD+ + 4 H+ (R11945, EC 7.1.1.2). Catalysed by NADH-quinone oxidoreductase subunit A: ndhC (ECOPMV1_02446); NADH-quinone oxidoreductase subunit B: nuoB (ECOPMV1_02445); NADH-quinone oxidoreductase subunit E: nuoE (ECOPMV1_02443); NADH-quinone oxidoreductase subunit F: nuoF (ECOPMV1_02442); NADH-quinone oxidoreductase subunit G: nuoG (ECOPMV1_02441); NADH-quinone oxidoreductase subunit H: nuoH (ECOPMV1_02440); NADH-quinone oxidoreductase subunit I: nuoI (ECOPMV1_02439); NADH-quinone oxidoreductase subunit J: nuoJ (ECOPMV1_02438); NADH-quinone oxidoreductase subunit K: nuoK (ECOPMV1_02437); NADH-quinone oxidoreductase subunit L: nuoL (ECOPMV1_02436); NADH-quinone oxidoreductase subunit M: nuoM (ECOPMV1_02435); NADH-quinone oxidoreductase subunit N: nuoN (ECOPMV1_02434); NADH-quinone oxidoreductase subunit C/D: nuoC (ECOPMV1_02444).
- D-Ribose 5-phosphate <=> 5-Phospho-alpha-D-ribose 1-diphosphate. ATP + D-Ribose 5-phosphate <=> AMP + 5-Phospho-alpha-D-ribose 1-diphosphate (R01049, EC 2.7.6.1). Catalysed by ribose-phosphate pyrophosphokinase: prs (ECOPMV1_01336).
- 2-Oxoadipate <=> Glutaryl-CoA. 2-Oxoadipate + CoA + NAD+ <=> Glutaryl-CoA + CO2 + NADH + H+ (R01933, EC 1.2.1.-). Catalysed by dihydrolipoyl dehydrogenase: lpdA_1, lpd; 2-oxoglutarate dehydrogenase E2 component (dihydrolipoamide succinyltransferase): sucB_1, sucB_2.
- Malonyl-[acyl-carrier protein] + Hexadecanoyl-[acp] <=> 3-Oxostearoyl-[acp]. Hexadecanoyl-[acp] + Malonyl-[acyl-carrier protein] <=> 3-Oxostearoyl-[acp] + Acyl-carrier protein + CO2 (R07762, EC 2.3.1.179, 2.3.1.41). Catalysed by 3-oxoacyl-[acyl-carrier-protein] synthase I: fabB; 3-oxoacyl-[acyl-carrier-protein] synthase II: fabF.
- 3-Oxostearoyl-[acp] <=> (3R)-3-Hydroxyoctadecanoyl-[acyl-carrier protein]. 3-Oxostearoyl-[acp] + NADPH + H+ <=> (3R)-3-Hydroxyoctadecanoyl-[acyl-carrier protein] + NADP+ (R07763, EC 1.1.1.100). Catalysed by 3-oxoacyl-[acyl-carrier protein] reductase: fabG_1.
- (3R)-3-Hydroxyoctadecanoyl-[acyl-carrier protein] <=> (2E)-Octadecenoyl-[acp]. (3R)-3-Hydroxyoctadecanoyl-[acyl-carrier protein] <=> (2E)-Octadecenoyl-[acp] + H2O (R07764, EC 2.3.1.-, 4.2.1.-). Catalysed by 3-hydroxyacyl-[acyl-carrier-protein] dehydratase: fabZ.
- (2E)-Octadecenoyl-[acp] <=> Octadecanoyl-[acyl-carrier protein]. (2E)-Octadecenoyl-[acp] + NADH + H+ <=> Octadecanoyl-[acyl-carrier protein] + NAD+ (R07765, EC 1.3.1.9). Catalysed by enoyl-[acyl-carrier protein] reductase I: fabI.
- Octanoic acid <=> [Lipoyl-carrier protein E2]-N6-octanoyl-L-lysine. ATP + Octanoic acid + Lipoyl-carrier protein E2 <=> [Lipoyl-carrier protein E2]-N6-octanoyl-L-lysine + AMP + Diphosphate (R12429, EC 6.3.1.20). Catalysed by lipoate---protein ligase: lplA (ECOPMV1_04846).
- Retinol <=> Retinal. Retinol + NAD+ <=> Retinal + NADH + H+ (R02124, EC 1.1.1.1). Catalysed by S-(hydroxymethyl)glutathione dehydrogenase / alcohol dehydrogenase: frmA (ECOPMV1_00350); alcohol dehydrogenase, propanol-preferring: adhP (ECOPMV1_01618).
- CoA <=> Acyl-carrier protein. CoA + Apo-[acyl-carrier protein] <=> Adenosine 3',5'-bisphosphate + Acyl-carrier protein (R01625, EC 2.7.8.7, 2.7.8.-). Catalysed by holo-[acyl-carrier protein] synthase: acpS (ECOPMV1_02745); enterobactin synthetase component D / holo-[acyl-carrier protein] synthase: ECOPMV1_00600; 4'-phosphopantetheinyl transferase: sfp (ECOPMV1_02110), psf-1 (ECOPMV1_03796).
- Acyl-carrier protein <=> Pantetheine 4'-phosphate. Acyl-carrier protein + H2O <=> Pantetheine 4'-phosphate + Apo-[acyl-carrier protein] (R01623, EC 3.1.4.14). Catalysed by acyl carrier protein phosphodiesterase: ECOPMV1_00390.
- Pantetheine 4'-phosphate <=> Dephospho-CoA. Dephospho-CoA + H2O <=> Pantetheine 4'-phosphate + AMP (R03036, EC 3.6.1.9). Catalysed by nucleoside triphosphate diphosphatase: mazG (ECOPMV1_03037).
- Butanoyl-CoA <=> Acetoacetyl-CoA. Butanoyl-CoA + Acetoacetate <=> Butanoic acid + Acetoacetyl-CoA (R01365, EC 2.8.3.9). Catalysed by acetate CoA/acetoacetate CoA-transferase alpha subunit: atoD_2 (ECOPMV1_02383); acetate CoA/acetoacetate CoA-transferase beta subunit: atoA (ECOPMV1_02384).
- Acetoacetyl-CoA <=> Acetoacetate. Acetoacetyl-CoA + Acetate <=> Acetoacetate + Acetyl-CoA (R01359, EC 2.8.3.8). Catalysed by acetate CoA/acetoacetate CoA-transferase alpha subunit: atoD_2; acetate CoA/acetoacetate CoA-transferase beta subunit: atoA; acetate CoA-transferase: atoD_1 (ECOPMV1_01793).
- (S)-3-Hydroxybutanoyl-CoA <=> (R)-3-Hydroxybutanoyl-CoA (R03276, EC 5.1.2.3). Catalysed by 3-hydroxyacyl-CoA dehydrogenase / enoyl-CoA hydratase / 3-hydroxybutyryl-CoA epimerase: fadJ; 3-hydroxyacyl-CoA dehydrogenase / enoyl-CoA hydratase / 3-hydroxybutyryl-CoA epimerase / enoyl-CoA isomerase: fadB.
- 3-Oxopropanoate <=> beta-Alanine. beta-Alanine + 2-Oxoglutarate <=> 3-Oxopropanoate + L-Glutamate (R00908, EC 2.6.1.19). Catalysed by 4-aminobutyrate aminotransferase / (S)-3-amino-2-methylpropionate transaminase / 5-aminovalerate transaminase: gabT.
- Propanoyl-CoA <=> Propanoyl phosphate. Propanoyl-CoA + Orthophosphate <=> Propanoyl phosphate + CoA (R00921, EC 2.3.1.8). Catalysed by phosphate acetyltransferase: pta.
- Propanoyl-CoA <=> 2-Methylacetoacetyl-CoA. Propanoyl-CoA + Acetyl-CoA <=> CoA + 2-Methylacetoacetyl-CoA (R00927, EC 2.3.1.16). Catalysed by acetyl-CoA acyltransferase: fadI, fadA.
- 2,5-Dichloro-4-oxohex-2-enedioate <=> 2,5-Dichloro-carboxymethylenebut-2-en-4-olide. 2,5-Dichloro-carboxymethylenebut-2-en-4-olide + H2O <=> 2,5-Dichloro-4-oxohex-2-enedioate (R06835, EC 3.1.1.45). Catalysed by carboxymethylenebutenolidase: clcD_1 (ECOPMV1_03304), clcD_2 (ECOPMV1_04184).
- Fumarate <=> L-Aspartate. L-Aspartate <=> Fumarate + Ammonia (R00490, EC 4.3.1.1). Catalysed by aspartate ammonia-lyase: aspA (ECOPMV1_04599).
- L-Glutamate <=> L-Glutamine. L-Glutamine + H2O <=> L-Glutamate + Ammonia (R00256, EC 3.5.1.2, 6.3.5.5). Catalysed by glutaminase: glsA1 (ECOPMV1_00475), glsA (ECOPMV1_01651); carbamoyl-phosphate synthase large subunit: carB; carbamoyl-phosphate synthase small subunit: carA.
- 2-Oxoglutaramate <=> 2-Oxoglutarate. 2-Oxoglutaramate + H2O <=> 2-Oxoglutarate + Ammonia (R00269, EC 3.5.1.3). Catalysed by omega-amidase: ramA_1 (ECOPMV1_00251).
- L-Glutamate <=> D-Glutamate (R00260, EC 5.1.1.3). Catalysed by glutamate racemase: murI (ECOPMV1_04376).
